Prevotella_pallens_ATCC_700821 (opencobra/cobratoolbox): Nucleotide sugar metabolism
Organism: Prevotella pallens ATCC 700821
3 reactions and 5 genes.

1. glucose-1-phosphate thymidylyltransferase, EC 2.7.7.24
   H+ + dTTP + D-Glucose 1-phosphate => Diphosphate + dTDP-glucose(2-)  (cytosol)
   Genes: g.28900.CDS.128

2. dTDPglucose 4,6-dehydratase, EC 4.2.1.46
   dTDP-glucose(2-) => H2O + dTDP-4-dehydro-6-deoxy-alpha-D-glucose(2-)  (cytosol)
   Genes: g.28900.CDS.662 or g.28900.CDS.1682 or g.28900.CDS.2108

3. dTDP-4-dehydrorhamnose 3,5-epimerase, EC 5.1.3.13
   dTDP-4-dehydro-6-deoxy-alpha-D-glucose(2-) => dTDP-4-dehydro-6-deoxy-L-mannose(2-)  (cytosol)
   Genes: g.28900.CDS.1302